One subsystem of Path2Models BMID000000141639, a genome-scale metabolic model of Sphaerochaeta globosa (strain ATCC BAA-1886 / DSM 22777 / Buddy): 36 reactions and 44 genes.
The model assigns no subsystems; reactions are grouped by the KEGG pathway of their KEGG reaction, so a group may be only a fragment of its pathway. Arrows are two-way because the pipeline did not curate directions.

reaction | equation | compartment | EC | gene rule | PMID
UDP-glucose 4-epimerase | UDP-D-glucose(2-) ⇌ UDP-alpha-D-galactose | intracellular | 5.1.3.2 | SpiBuddy_0255 or SpiBuddy_1927 | -
UDP-glucose:alpha-D-galactose-1-phosphate uridylyltransferase | alpha-D-galactose 1-phosphate(2-) + UDP-D-glucose(2-) ⇌ alpha-D-glucose 1-phosphate(2-) + UDP-alpha-D-galactose | intracellular | 2.7.7.12 | SpiBuddy_1704 | -
alpha-D-Glucose 1-phosphate 1,6-phosphomutase | alpha-D-glucose 6-phosphate(2-) ⇌ alpha-D-glucose 1-phosphate(2-) | intracellular | 5.4.2.10, 5.4.2.2, 5.4.2.5, 5.4.2.6, 5.4.2.8 | SpiBuddy_1993 | -
ATP:alpha-D-glucose-1-phosphate adenylyltransferase | H(+) + ATP + alpha-D-glucose 1-phosphate(2-) ⇌ diphosphate(3-) + ADP-D-glucose | intracellular | 2.7.7.27 | SpiBuddy_1900 | -
GTP:alpha-D-mannose-1-phosphate guanylyltransferase | H(+) + GTP + alpha-D-mannose 1-phosphate(2-) ⇌ diphosphate(3-) + GDP-alpha-D-mannose | intracellular | 2.7.7.13 | SpiBuddy_0461 | -
GDP:D-mannose-1-phosphate guanylyltransferase | H(+) + GDP-alpha-D-mannose + phosphate ⇌ H(+) + GDP(2-) + alpha-D-mannose 1-phosphate(2-) | intracellular | 2.7.7.22 | SpiBuddy_0461 | -
D-mannose 6-phosphate 1,6-phosphomutase | alpha-D-mannose 1-phosphate(2-) ⇌ D-mannopyranose 6-phosphate(2-) | intracellular | 5.4.2.8 | SpiBuddy_1041 or SpiBuddy_1926 | -
ATP:D-mannose 6-phosphotransferase | H(+) + D-mannopyranose 6-phosphate(2-) + ADP ⇌ D-mannopyranose + ATP | intracellular | 2.7.1.1, 2.7.1.7 | SpiBuddy_2075 | -
Protein-N(pai)-phosphohistidine:sugar N(pai)-phosphotransferase | 2 H(+) + D-mannopyranose 6-phosphate(2-) + Protein histidine ⇌ D-mannopyranose + Protein N(pi)-phospho-L-histidine | intracellular | 2.7.1.69 | SpiBuddy_2075 | -
D-mannose-6-phosphate aldose-ketose-isomerase | beta-D-fructofuranose 6-phosphate(2-) ⇌ D-mannopyranose 6-phosphate(2-) | intracellular | 5.3.1.8 | SpiBuddy_0582 or SpiBuddy_0871 | -
UTP:alpha-D-galactose-1-phosphate uridylyltransferase | H(+) + diphosphate(3-) + UDP-alpha-D-galactose ⇌ H(+) + UTP (3-) + alpha-D-galactose 1-phosphate(2-) | intracellular | 2.7.7.10 | SpiBuddy_1704 | -
ATP:D-galactose 1-phosphotransferase | H(+) + alpha-D-galactose 1-phosphate(2-) + ADP ⇌ ATP + D-galactopyranose | intracellular | 2.7.1.6 | SpiBuddy_0384 or SpiBuddy_1705 or SpiBuddy_2794 | -
UDP-glucuronate 4-epimerase | UDP-alpha-D-galacturonate ⇌ UDP-alpha-D-glucuronate(3-) | intracellular | 5.1.3.6 | SpiBuddy_1808 | -
UDP-glucose:NAD+ 6-oxidoreductase | H2O + UDP-D-glucose(2-) + 2 NAD(+) ⇌ 3 H(+) + 2 NADH(2-) + UDP-alpha-D-glucuronate(3-) | intracellular | 1.1.1.22 | SpiBuddy_0420 | -
UDP-N-acetylmuramate:NADP+ oxidoreductase | H(+) + NADH(2-) + UDP-N-acetyl-3-O-(1-carboxylatovinyl)-alpha-D-glucosamine ⇌ UDP-N-acetyl-alpha-D-muramate + NAD(+) | intracellular | 1.1.1.158 | SpiBuddy_1667 | -
R06894 | H2O + 2 NAD(+) + UDP-N-acetyl-alpha-D-galactosamine ⇌ 2 H(+) + H(+) + 2 NADH(2-) + UDP-N-2-acetamido-2-deoxy-alpha-D-glucuronate | intracellular | 1.1.1.- | SpiBuddy_0263 | -
UDP-N-acetylmuramate:NADP+ oxidoreductase | H(+) + UDP-N-acetyl-3-O-(1-carboxylatovinyl)-alpha-D-glucosamine + NADPH ⇌ NADP(+) + UDP-N-acetyl-alpha-D-muramate | intracellular | 1.1.1.158 | SpiBuddy_1667 | -
UDP-N-acetyl-D-glucosamine 2-epimerase | H2O + UDP-N-acetyl-alpha-D-glucosamine(2-) ⇌ H(+) + UDP + N-acetyl-alpha-D-mannosamine | intracellular | 3.2.1.-, 3.2.1.183, 5.1.3.14 | SpiBuddy_0259 | -
D-Mannitol:NAD+ 2-oxidoreductase | N-acetyl-alpha-D-mannosamine ⇌ N-acetyl-D-glucosamine | intracellular | 5.-.-.-, 5.1.3.8 | SpiBuddy_0432 or SpiBuddy_1040 | -
chitobiose N-acetylglucosaminohydrolase | N,N'-diacetylchitobiose + H2O ⇌ 2 N-acetyl-D-glucosamine | intracellular | 3.2.1.52 | SpiBuddy_0232 or SpiBuddy_1011 or SpiBuddy_1773 | -
D-Mannitol:NAD+ 2-oxidoreductase | pyruvate + N-acetyl-alpha-D-mannosamine ⇌ N-acetylneuraminate | intracellular | 4.1.3.3 | SpiBuddy_1604 | -
N-Acetyl-D-glucosamine-6-phosphate amidohydrolase | H2O + N-acetyl-D-glucosamine 6-phosphate ⇌ acetate + 2-ammonio-2-deoxy-D-glucopyranose 6-phosphate(1-) | intracellular | 3.5.1.25 | SpiBuddy_0192 or SpiBuddy_0580 or SpiBuddy_3044 | -
L-glutamine:D-fructose-6-phosphate isomerase (deaminating) | L-glutamine zwitterion + beta-D-fructofuranose 6-phosphate(2-) ⇌ 2-ammonio-2-deoxy-D-glucopyranose 6-phosphate(1-) + L-glutamate | intracellular | 2.6.1.16 | SpiBuddy_1372 or SpiBuddy_0193 or SpiBuddy_0572 or SpiBuddy_0876 or SpiBuddy_1416 or SpiBuddy_2251 | -
D-glucosamine-6-phosphate aminohydrolase (ketol isomerizing) | H2O + 2-ammonio-2-deoxy-D-glucopyranose 6-phosphate(1-) ⇌ NH4(+) + beta-D-fructofuranose 6-phosphate(2-) | intracellular | 3.5.99.6 | SpiBuddy_0193 or SpiBuddy_0572 or SpiBuddy_0876 or SpiBuddy_2251 or SpiBuddy_1416 or SpiBuddy_1372 | -
alpha-D-Glucose 6-phosphate ketol-isomerase | beta-D-fructofuranose 6-phosphate(2-) ⇌ alpha-D-glucose 6-phosphate(2-) | intracellular | 5.3.1.9 | SpiBuddy_0578 or SpiBuddy_2906 | -
ATP:alpha-D-glucose 6-phosphotransferase | H(+) + alpha-D-glucose 6-phosphate(2-) + ADP ⇌ ATP + alpha-D-glucose | intracellular | 2.7.1.1, 2.7.1.2 | SpiBuddy_0977 or SpiBuddy_2075 | -
Polyphosphate:D-glucose 6-phosphotransferase | an oligophosphate + alpha-D-glucose ⇌ an oligophosphate + alpha-D-glucose 6-phosphate(2-) | intracellular | 2.7.1.63 | SpiBuddy_0977 or SpiBuddy_2075 | -
ATP:D-fructose 6-phosphotransferase | H(+) + ADP + beta-D-fructofuranose 6-phosphate(2-) ⇌ beta-D-fructofuranose + ATP | intracellular | 2.7.1.1, 2.7.1.4 | SpiBuddy_2075 or SpiBuddy_1917 | -
ATP:D-glucosamine 6-phosphotransferase | H(+) + 2-ammonio-2-deoxy-D-glucopyranose 6-phosphate(1-) + ADP ⇌ ATP + 2-ammonio-2-deoxy-D-glucopyranose | intracellular | 2.7.1.1, 2.7.1.59, 2.7.1.8 | SpiBuddy_2075 | -
acetyl-CoA:D-glucosamine-6-phosphate N-acetyltransferase | H(+) + CoA + N-acetyl-D-glucosamine 6-phosphate ⇌ acetyl-CoA(4-) + 2-ammonio-2-deoxy-D-glucopyranose 6-phosphate(1-) | intracellular | 2.3.1.4 | SpiBuddy_0192 or SpiBuddy_0580 or SpiBuddy_3044 | -
UDP-N-acetyl-D-glucosamine 2-epimerase | UDP-N-acetyl-alpha-D-glucosamine(2-) ⇌ UDP-N-acetyl-alpha-D-mannosamine | intracellular | 5.1.3.14 | SpiBuddy_0259 | -
UDP-N-acetyl-D-glucosamine 4-epimerase | UDP-N-acetyl-alpha-D-glucosamine(2-) ⇌ UDP-N-acetyl-alpha-D-galactosamine | intracellular | 5.1.3.2, 5.1.3.7 | SpiBuddy_0264 | -
Phosphoenolpyruvate:UDP-N-acetyl-D-glucosamine 1-carboxyvinyl-transferase | UDP-N-acetyl-alpha-D-glucosamine(2-) + phosphoenolpyruvate ⇌ UDP-N-acetyl-3-O-(1-carboxylatovinyl)-alpha-D-glucosamine + phosphate | intracellular | 2.5.1.7 | SpiBuddy_0015 | -
N-acetylmuramate 6-phosphate hydro-lyase (N-acetyl-D-glucosamine 6-phosphate forming) | (R)-lactate + N-acetyl-D-glucosamine 6-phosphate ⇌ N-acetyl-beta-muramate 6-phosphate + H2O | intracellular | 4.2.1.126 | SpiBuddy_0244 or SpiBuddy_2519 | -
D-xylose xylohydrolase | H2O + 1,4-beta-D-Xylan ⇌ D-xylose + 1,4-beta-D-Xylan | intracellular | 3.2.1.37 | SpiBuddy_0522 | -
alpha-L-arabinan arabinofuranohydrolase | H2O + Arabinan ⇌ L-arabinopyranose + Arabinan | intracellular | 3.2.1.55 | SpiBuddy_0733 | -

Subsystem: Amino sugar and nucleotide sugar metabolism